A KEGG organism pathway
Organism: Burkholderia pseudomallei HBPUB10134a (Prokaryotes > Bacteria > Betaproteobacteria > Burkholderia)
Projected from a reference pathway through KEGG orthologs, so not all of it need apply to this organism.

Reactions:
  L-Selenocysteine => L-Alanine + Hydrogen selenide. L-Selenocysteine + Reduced acceptor <=> Hydrogen selenide + L-Alanine + Acceptor (R03599, EC 4.4.1.16). Catalysed by cysteine desulfurase / selenocysteine lyase: DR55_2149, sufS (DR55_3938).
  Hydrogen selenide => Selenophosphoric acid. ATP + Hydrogen selenide + H2O <=> AMP + Selenophosphoric acid + Orthophosphate (R03595, EC 2.7.9.3). Catalysed by selenide, water dikinase: selD (DR55_5065).
  L-Seryl-tRNA(Sec) + Selenophosphoric acid => L-Selenocysteinyl-tRNA(Sec). L-Seryl-tRNA(Sec) + Selenophosphoric acid <=> L-Selenocysteinyl-tRNA(Sec) + Orthophosphate (R08219, EC 2.9.1.1). Catalysed by L-seryl-tRNA(Ser) seleniumtransferase: selA (DR55_3609).
  Selenate => Adenylyl selenate. ATP + Selenate <=> Diphosphate + Adenylyl selenate (R04929, EC 2.7.7.4). Catalysed by sulfate adenylyltransferase subunit 1: cysN (DR55_171); sulfate adenylyltransferase subunit 2: cysD (DR55_172), cysD (DR55_2363).
  L-Selenocystathionine => Selenohomocysteine. L-Selenocystathionine + H2O <=> Selenohomocysteine + Ammonia + Pyruvate (R04941, EC 4.4.1.13). Catalysed by cysteine-S-conjugate beta-lyase: metC (DR55_2657).
  Selenohomocysteine => L-Selenomethionine. Selenohomocysteine + 5-Methyltetrahydropteroyltri-L-glutamate <=> L-Selenomethionine + Tetrahydropteroyltri-L-glutamate (R09365, EC 2.1.1.13, 2.1.1.14). Catalysed by 5-methyltetrahydrofolate--homocysteine methyltransferase: DR55_699, metH (DR55_700); 5-methyltetrahydropteroyltriglutamate--homocysteine methyltransferase: metE (DR55_1964).
  L-Selenomethionine => Methaneselenol. L-Selenomethionine + H2O <=> Methaneselenol + Ammonia + 2-Oxobutanoate (R04770, EC 4.4.1.11). Catalysed by methionine-gamma-lyase: DR55_4423.
  L-Selenomethionine => Selenomethionyl-tRNA(Met). ATP + L-Selenomethionine + tRNA(Met) <=> AMP + Diphosphate + Selenomethionyl-tRNA(Met) (R04773, EC 6.1.1.10). Catalysed by methionyl-tRNA synthetase: metG (DR55_133).
  Selenite => Hydrogen selenide. Hydrogen selenide + 3 NADP+ + 3 H2O <=> Selenite + 3 NADPH + 5 H+ (R03596, EC 1.8.1.9). Catalysed by thioredoxin reductase (NADPH): trxB (DR55_1915).
  Methylselenic acid => Methaneselenol. 2 NADPH + 2 H+ + Methylselenic acid <=> 2 NADP+ + 2 H2O + Methaneselenol (R09372, EC 1.8.1.9). Catalysed by thioredoxin reductase (NADPH): trxB.

This pathway is Selenocompound metabolism - Burkholderia pseudomallei HBPUB10134a.
KEGG pathway bpsh00450
Class: Metabolism > Metabolism of other amino acids
